# Metabolic pathways - Pantoea ananatis PA13 (part 8 of 10)
KEGG pathway paq01100
Organism: Pantoea ananatis PA13 (Prokaryotes > Bacteria > Enterobacteria > Pantoea)
The steps and any description are KEGG's general ones. This genome's genes are matched to them by orthology.

Further reactions:
* 2-Oxobutanoate <=> Propanoyl-CoA. 2-Oxobutanoate + CoA <=> Propanoyl-CoA + Formate (R06987, EC 2.3.1.54). Catalysed by formate C-acetyltransferase: PAGR_g2800.
* alpha-D-Glucose <=> D-Fructose (R00878, EC 5.3.1.5). Catalysed by xylose isomerase: PAGR_g0051, PAGR_g2235.
* D-Fructose <=> D-Fructose 6-phosphate. ATP + D-Fructose <=> ADP + D-Fructose 6-phosphate (R00760, EC 2.7.1.4). Catalysed by fructokinase: PAGR_g3256, PAGR_g3946.
* D-Fructose 1-phosphate <=> Glycerone phosphate. D-Fructose 1-phosphate <=> Glycerone phosphate + D-Glyceraldehyde (R02568, EC 4.1.2.13). Catalysed by fructose-bisphosphate aldolase, class II: PAGR_g0612, PAGR_g0714, PAGR_g0715, PAGR_g0879, PAGR_g1648, PAGR_g2244.
* D-Fructose 1-phosphate <=> D-Fructose 1,6-bisphosphate. ATP + D-Fructose 1-phosphate <=> ADP + D-Fructose 1,6-bisphosphate (R13203, EC 2.7.1.56). Catalysed by 1-phosphofructokinase: PAGR_g1471.
* D-Mannose <=> D-Mannose 6-phosphate. Protein N(pi)-phospho-L-histidine + D-Mannose <=> Protein histidine + D-Mannose 6-phosphate (R02630, EC 2.7.1.191). Catalysed by mannose PTS system EIIAB component: PAGR_g1950; mannose PTS system EIIC component: PAGR_g1949; mannose PTS system EIID component: PAGR_g1948.
* D-Fructose <=> D-Fructose 1-phosphate. Protein N(pi)-phospho-L-histidine + D-Fructose <=> Protein histidine + D-Fructose 1-phosphate (R03232, EC 2.7.1.202). Catalysed by fructose PTS system EIIA component: PAGR_g0610, PAGR_g0718, PAGR_g1697; fructose PTS system EIIB component: PAGR_g0717, PAGR_g1698; fructose PTS system EIIBC or EIIC component: PAGR_g0611, PAGR_g0716, PAGR_g1472, PAGR_g1699.
* alpha-D-Glucose <=> beta-D-Glucose (R01602, EC 5.1.3.3). Catalysed by aldose 1-epimerase: PAGR_g0539, PAGR_g2958.
* beta-D-Glucose <=> beta-D-Glucose 6-phosphate. ATP + beta-D-Glucose <=> ADP + beta-D-Glucose 6-phosphate (R01600, EC 2.7.1.2). Catalysed by glucokinase: PAGR_g1281.
* beta-D-Glucose <=> beta-D-Glucose 6-phosphate. Polyphosphate + beta-D-Glucose <=> Polyphosphate + beta-D-Glucose 6-phosphate (R02187, EC 2.7.1.63). Catalysed by polyphosphate glucokinase: PAGR_p104.
* alpha-D-Glucose <=> Dextrin. Dextrin + H2O <=> D-Glucose + Dextrin (R01791, EC 3.2.1.3). Catalysed by glucoamylase: PAGR_p107.
* alpha-D-Glucose 6-phosphate <=> alpha-D-Glucose. Protein N(pi)-phospho-L-histidine + D-Glucose <=> Protein histidine + alpha-D-Glucose 6-phosphate (R02738, EC 2.7.1.199). Catalysed by sugar PTS system EIIA component: PAGR_g1259; glucose PTS system EIICB or EIICBA component: PAGR_g2655; maltose/glucose PTS system EIICB component: PAGR_g2057; glucose PTS system EIICBA or EIICB component: PAGR_g0741.
* CTP <=> CMP. CTP + H2O <=> CMP + Diphosphate (R00515, EC 3.6.1.9, 3.6.1.-). Catalysed by nucleoside triphosphate diphosphatase: PAGR_g0958; nucleoside triphosphate pyrophosphatase: PAGR_g0470.
* CMP <=> Cytosine. CMP + H2O <=> Cytosine + D-Ribose 5-phosphate (R00510, EC 3.2.2.10). Catalysed by pyrimidine/purine-5'-nucleotide nucleosidase: PAGR_g0942.
* CMP <=> Cytidine. CMP + H2O <=> Cytidine + Orthophosphate (R00511, EC 3.1.3.5, 3.1.3.-). Catalysed by 5'-nucleotidase: PAGR_g3015; 5'/3'-nucleotidase: PAGR_g0990; pyrimidine 5'-nucleotidase: PAGR_g3582; 5'-nucleotidase / UDP-sugar diphosphatase: PAGR_g3171.
* Cytidine <=> Uridine. Cytidine + H2O <=> Uridine + Ammonia (R01878, EC 3.5.4.5). Catalysed by cytidine deaminase: PAGR_g1493.
* Uracil <=> Cytosine. Cytosine + H2O <=> Uracil + Ammonia (R00974, EC 3.5.4.1). Catalysed by cytosine/creatinine deaminase: PAGR_g0373.
* Cytidine <=> Cytosine. Cytidine + Orthophosphate <=> Cytosine + alpha-D-Ribose 1-phosphate (R02296, EC 2.4.2.2). Catalysed by purine/pyrimidine-nucleoside phosphorylase: PAGR_g3258.
* CMP <=> Cytidine. ATP + Cytidine <=> ADP + CMP (R00513, EC 2.7.1.48). Catalysed by uridine kinase: PAGR_g1519.
* CMP <=> Cytidine. UTP + Cytidine <=> UDP + CMP (R00516). Catalysed by uridine kinase: PAGR_g1519.
* CMP <=> Cytidine. GTP + Cytidine <=> GDP + CMP (R00517, EC 2.7.1.48). Catalysed by uridine kinase: PAGR_g1519.
* CMP <=> Cytidine. dATP + Cytidine <=> dADP + CMP (R01548). Catalysed by uridine kinase: PAGR_g1519.
* CMP <=> Cytidine. dGTP + Cytidine <=> dGDP + CMP (R02091). Catalysed by uridine kinase: PAGR_g1519.
* CMP <=> Cytidine. dCTP + Cytidine <=> dCDP + CMP (R02371). Catalysed by uridine kinase: PAGR_g1519.
* CMP <=> Cytidine. dUTP + Cytidine <=> dUDP + CMP (R02372). Catalysed by uridine kinase: PAGR_g1519.
* CDP <=> CMP. ATP + CMP <=> ADP + CDP (R00512, EC 2.7.4.25). Catalysed by CMP/dCMP kinase: PAGR_g2795.
* dCTP <=> dUTP. dCTP + H2O <=> dUTP + Ammonia (R02325, EC 3.5.4.13). Catalysed by dCTP deaminase: PAGR_g1520.
* dUDP <=> dUMP. ATP + dUMP <=> ADP + dUDP (R02098, EC 2.7.4.9). Catalysed by dTMP kinase: PAGR_g2658.
* dUTP <=> UTP. UTP + Formate <=> dUTP + CO2 + H2O (R11635, EC 1.1.98.6). Catalysed by ribonucleoside-triphosphate reductase (formate): PAGR_g3704.
* CTP <=> dCTP. CTP + Formate <=> dCTP + CO2 + H2O (R11636, EC 1.1.98.6). Catalysed by ribonucleoside-triphosphate reductase (formate): PAGR_g3704.
* L-Serine <=> D-Serine (R00589, EC 5.1.1.10). Catalysed by amino-acid racemase: PAGR_p163.
* D-Serine <=> Pyruvate. D-Serine <=> Pyruvate + Ammonia (R00221, EC 4.3.1.18). Catalysed by D-serine dehydratase: PAGR_g0932.
* L-Serine <=> Dehydroalanine. L-Serine <=> Dehydroalanine + H2O (R00590, EC 4.3.1.17). Catalysed by L-serine dehydratase: PAGR_g1954.
* L-Serine <=> 5,10-Methylenetetrahydromethanopterin. L-Serine + 5,6,7,8-Tetrahydromethanopterin <=> 5,10-Methylenetetrahydromethanopterin + Glycine + H2O (R09099, EC 2.1.2.1). Catalysed by glycine hydroxymethyltransferase: PAGR_g1149.
* D-Glycerate <=> 2-Hydroxy-3-oxopropanoate. D-Glycerate + NAD+ <=> 2-Hydroxy-3-oxopropanoate + NADH + H+ (R01745, EC 1.1.1.60). Catalysed by 2-hydroxy-3-oxopropionate reductase: PAGR_g0953.
* D-Glycerate <=> 2-Hydroxy-3-oxopropanoate. D-Glycerate + NADP+ <=> 2-Hydroxy-3-oxopropanoate + NADPH + H+ (R01747, EC 1.1.1.60). Catalysed by 2-hydroxy-3-oxopropionate reductase: PAGR_g0953.
* Chitobiose <=> N-Acetyl-D-glucosamine. Chitobiose + H2O <=> 2 N-Acetyl-D-glucosamine (R00022, EC 3.2.1.52). Catalysed by beta-N-acetylhexosaminidase: PAGR_g2649; hexosaminidase: PAGR_g3703.
* Uroporphyrinogen I <=> Coproporphyrinogen I. Uroporphyrinogen I <=> Coproporphyrinogen I + 4 CO2 (R04972, EC 4.1.1.37). Catalysed by uroporphyrinogen decarboxylase: PAGR_g4054.
* Heme <=> Heme O. Heme + H2O + trans,trans-Farnesyl diphosphate <=> Heme O + Diphosphate (R07411, EC 2.5.1.141). Catalysed by heme o synthase: PAGR_g3219.
* Hydroxyproline <=> L-1-Pyrroline-3-hydroxy-5-carboxylate. Hydroxyproline + NAD+ <=> L-1-Pyrroline-3-hydroxy-5-carboxylate + NADH + H+ (R03291, EC 1.5.1.2). Catalysed by pyrroline-5-carboxylate reductase: PAGR_g3263.
* Hydroxyproline <=> L-1-Pyrroline-3-hydroxy-5-carboxylate. Hydroxyproline + NADP+ <=> L-1-Pyrroline-3-hydroxy-5-carboxylate + NADPH + H+ (R03293, EC 1.5.1.2). Catalysed by pyrroline-5-carboxylate reductase: PAGR_g3263.
* alpha-D-Ribose 1-phosphate <=> D-Ribose 5-phosphate (R01057, EC 5.4.2.2, 5.4.2.7). Catalysed by phosphoglucomutase: PAGR_g3003; phosphopentomutase: PAGR_g0781.
* UMP <=> UTP. UTP + H2O <=> UMP + Diphosphate (R00662, EC 3.6.1.9, 3.6.1.-). Catalysed by nucleoside triphosphate diphosphatase: PAGR_g0958; nucleoside triphosphate pyrophosphatase: PAGR_g0470; UTP pyrophosphatase: PAGR_g0582.
* UMP <=> Uridine. UMP + H2O <=> Uridine + Orthophosphate (R00963, EC 3.1.3.5, 3.1.3.-). Catalysed by 5'-nucleotidase: PAGR_g3015; 5'/3'-nucleotidase: PAGR_g0990; pyrimidine 5'-nucleotidase: PAGR_g3582; 5'-nucleotidase / UDP-sugar diphosphatase: PAGR_g3171.
* UMP <=> Uracil. UMP + Diphosphate <=> Uracil + 5-Phospho-alpha-D-ribose 1-diphosphate (R00966, EC 2.4.2.9). Catalysed by uracil phosphoribosyltransferase: PAGR_g1197.
* UMP <=> Uridine. UTP + Uridine <=> UDP + UMP (R00967). Catalysed by uridine kinase: PAGR_g1519.
* UMP <=> Uridine. GTP + Uridine <=> GDP + UMP (R00968, EC 2.7.1.48). Catalysed by uridine kinase: PAGR_g1519.
* UMP <=> Uridine. ITP + Uridine <=> IDP + UMP (R00970). Catalysed by uridine kinase: PAGR_g1519.
* UMP <=> Uridine. dGTP + Uridine <=> dGDP + UMP (R01880). Catalysed by uridine kinase: PAGR_g1519.
* UMP <=> Uridine. dTTP + Uridine <=> dTDP + UMP (R02097). Catalysed by uridine kinase: PAGR_g1519.
* UMP <=> Uridine. dCTP + Uridine <=> dCDP + UMP (R02327). Catalysed by uridine kinase: PAGR_g1519.
* UMP <=> Uridine. dUTP + Uridine <=> dUDP + UMP (R02332). Catalysed by uridine kinase: PAGR_g1519.
* UMP <=> Uracil. UMP + H2O <=> Uracil + D-Ribose 5-phosphate (R12955, EC 3.2.2.10). Catalysed by pyrimidine/purine-5'-nucleotide nucleosidase: PAGR_g0942.
* Riboflavin <=> FMN. FMN + H2O <=> Riboflavin + Orthophosphate (R00548, EC 3.1.3.102, 3.1.3.2). Catalysed by 4-phytase / acid phosphatase: PAGR_g3246; FMN hydrolase / 5-amino-6-(5-phospho-D-ribitylamino)uracil phosphatase: PAGR_g3050; FMN hydrolase / 5-amino-6-(5-phospho-D-ribitylamino)uracil phosphatase: PAGR_g4110.
* Thiamin diphosphate <=> Thiamin monophosphate. Thiamin diphosphate + H2O <=> Thiamin monophosphate + Orthophosphate (R00615, EC 3.6.1.-). Catalysed by ribosome biogenesis GTPase / thiamine phosphate phosphatase: PAGR_g0488.
* Thiamin diphosphate <=> Thiamin triphosphate. Thiamin diphosphate + ADP <=> Thiamin triphosphate + AMP (R11319, EC 2.7.4.3). Catalysed by adenylate kinase: PAGR_g3174.
* Inositol 1-phosphate <=> myo-Inositol. Inositol 1-phosphate + H2O <=> myo-Inositol + Orthophosphate (R01185, EC 3.1.3.25). Catalysed by myo-inositol-1(or 4)-monophosphatase: PAGR_g0259, PAGR_g1155, PAGR_g3245, PAGR_g3794.
* myo-Inositol <=> 2,4,6/3,5-Pentahydroxycyclohexanone. myo-Inositol + NAD+ <=> 2,4,6/3,5-Pentahydroxycyclohexanone + NADH + H+ (R01183, EC 1.1.1.18). Catalysed by myo-inositol 2-dehydrogenase / D-chiro-inositol 1-dehydrogenase: PAGR_g0298.
* 2,4,6/3,5-Pentahydroxycyclohexanone <=> 3D-3,5/4-Trihydroxycyclohexane-1,2-dione. 2,4,6/3,5-Pentahydroxycyclohexanone <=> 3D-3,5/4-Trihydroxycyclohexane-1,2-dione + H2O (R02782, EC 4.2.1.44). Catalysed by inosose dehydratase: PAGR_g0297, PAGR_g2504, PAGR_p138.
* 3D-3,5/4-Trihydroxycyclohexane-1,2-dione <=> 5-Deoxy-D-glucuronate. 3D-3,5/4-Trihydroxycyclohexane-1,2-dione + H2O <=> 5-Deoxy-D-glucuronate (R08603, EC 3.7.1.22). Catalysed by 3D-(3,5/4)-trihydroxycyclohexane-1,2-dione acylhydrolase (decyclizing): PAGR_g0299.
* 5-Deoxy-D-glucuronate <=> 2-Deoxy-5-keto-D-gluconic acid (R08503, EC 5.3.1.30). Catalysed by 5-deoxy-glucuronate isomerase: PAGR_g0293.
* Menaquinone <=> Menaquinol. Menaquinone + H+ + NADH <=> Menaquinol + NAD+ (R02964, EC 1.6.5.2). Catalysed by NAD(P)H dehydrogenase (quinone): PAGR_g3291; NAD(P)H dehydrogenase (quinone): PAGR_g2737; NAD(P)H dehydrogenase (quinone): PAGR_g0835.
* 2-Polyprenyl-6-methoxyphenol <=> 2-Polyprenyl-6-methoxy-1,4-benzoquinone. 2-Polyprenyl-6-methoxyphenol + Oxygen <=> 2-Polyprenyl-6-methoxy-1,4-benzoquinone + H2O (R08773, EC 1.14.13.-). Catalysed by 2-octaprenyl-6-methoxyphenol hydroxylase: PAGR_g0891.
* 2-Polyprenyl-6-methoxy-1,4-benzoquinone <=> 2-Polyprenyl-3-methyl-6-methoxy-1,4-benzoquinone. 2-Polyprenyl-6-methoxy-1,4-benzoquinone + S-Adenosyl-L-methionine <=> 2-Polyprenyl-3-methyl-6-methoxy-1,4-benzoquinone + S-Adenosyl-L-homocysteine (R08774). Catalysed by demethylmenaquinone methyltransferase / 2-methoxy-6-polyprenyl-1,4-benzoquinol methylase: PAGR_g4088.
* 2-Polyprenyl-3-methyl-6-methoxy-1,4-benzoquinone <=> 2-Polyprenyl-3-methyl-5-hydroxy-6-methoxy-1,4-benzoquinone. 2-Polyprenyl-3-methyl-6-methoxy-1,4-benzoquinone + Reduced acceptor + Oxygen <=> 2-Polyprenyl-3-methyl-5-hydroxy-6-methoxy-1,4-benzoquinone + Acceptor + H2O (R08775, EC 1.14.13.-). Catalysed by 3-demethoxyubiquinol 3-hydroxylase: PAGR_g3017.
* Links Ubiquinol and Ubiquinone. 2 Ubiquinol + Oxygen + 4 H+ <=> 2 Ubiquinone + 2 H2O + 4 H+ (R11325, EC 7.1.1.7). Catalysed by cytochrome bd ubiquinol oxidase subunit I: PAGR_g0837, PAGR_g2980; cytochrome bd ubiquinol oxidase subunit II: PAGR_g0838, PAGR_g2979.
* Links Ubiquinol and Ubiquinone. 2 Ubiquinol + Oxygen + 8 H+ <=> 2 Ubiquinone + 2 H2O + 8 H+ (R11335, EC 7.1.1.3). Catalysed by cytochrome o ubiquinol oxidase subunit II: PAGR_g3215; cytochrome o ubiquinol oxidase subunit I: PAGR_g3216.
* L-Homocysteine <=> L-Methionine. S-Methyl-L-methionine + L-Homocysteine <=> 2 L-Methionine (R11063, EC 2.1.1.10). Catalysed by homocysteine S-methyltransferase: PAGR_g1050.
* meso-2,6-Diaminoheptanedioate <=> UDP-N-acetylmuramoyl-L-alanyl-gamma-D-glutamyl-meso-2,6-diaminopimelate. ATP + UDP-N-acetylmuramoyl-L-alanyl-D-glutamate + meso-2,6-Diaminoheptanedioate <=> ADP + Orthophosphate + UDP-N-acetylmuramoyl-L-alanyl-gamma-D-glutamyl-meso-2,6-diaminopimelate (R02788, EC 6.3.2.13). Catalysed by UDP-N-acetylmuramoyl-L-alanyl-D-glutamate--2,6-diaminopimelate ligase: PAGR_g3484.
* UDP-N-acetylmuramoyl-L-alanyl-gamma-D-glutamyl-meso-2,6-diaminopimelate <=> UDP-N-acetylmuramoyl-L-alanyl-D-glutamyl-6-carboxy-L-lysyl-D-alanyl-D-alanine. ATP + UDP-N-acetylmuramoyl-L-alanyl-gamma-D-glutamyl-meso-2,6-diaminopimelate + D-Alanyl-D-alanine <=> ADP + Orthophosphate + UDP-N-acetylmuramoyl-L-alanyl-D-glutamyl-6-carboxy-L-lysyl-D-alanyl-D-alanine (R04617, EC 6.3.2.10). Catalysed by UDP-N-acetylmuramoyl-tripeptide--D-alanyl-D-alanine ligase: PAGR_g3483.
* UDP-N-acetylmuramoyl-L-alanyl-D-glutamyl-6-carboxy-L-lysyl-D-alanyl-D-alanine <=> Undecaprenyl-diphospho-N-acetylmuramoyl-L-alanyl-D-glutamyl-meso-2,6-diaminopimeloyl-D-alanyl-D-alanine. UDP-N-acetylmuramoyl-L-alanyl-D-glutamyl-6-carboxy-L-lysyl-D-alanyl-D-alanine + di-trans,poly-cis-Undecaprenyl phosphate <=> UMP + Undecaprenyl-diphospho-N-acetylmuramoyl-L-alanyl-D-glutamyl-meso-2,6-diaminopimeloyl-D-alanyl-D-alanine (R05630, EC 2.7.8.13). Catalysed by phospho-N-acetylmuramoyl-pentapeptide-transferase: PAGR_g3482.
* Undecaprenyl-diphospho-N-acetylmuramoyl-L-alanyl-D-glutamyl-meso-2,6-diaminopimeloyl-D-alanyl-D-alanine <=> Undecaprenyl-diphospho-N-acetylmuramoyl-(N-acetylglucosamine)-L-alanyl-D-glutamyl-meso-2,6-diaminopimeloyl-D-alanyl-D-alanine. Undecaprenyl-diphospho-N-acetylmuramoyl-L-alanyl-D-glutamyl-meso-2,6-diaminopimeloyl-D-alanyl-D-alanine + UDP-N-acetyl-alpha-D-glucosamine <=> Undecaprenyl-diphospho-N-acetylmuramoyl-(N-acetylglucosamine)-L-alanyl-D-glutamyl-meso-2,6-diaminopimeloyl-D-alanyl-D-alanine + UDP (R05032, EC 2.4.1.227). Catalysed by UDP-N-acetylglucosamine--N-acetylmuramyl-(pentapeptide) pyrophosphoryl-undecaprenol N-acetylglucosamine transferase: PAGR_g3479.
* UDP-glucose <=> D-Glucose 1-phosphate. UDP-glucose + H2O <=> UMP + D-Glucose 1-phosphate (R00287, EC 3.6.1.9). Catalysed by nucleoside triphosphate diphosphatase: PAGR_g0958.
* Sucrose <=> D-Glucose + D-Fructose. Sucrose + H2O <=> D-Fructose + D-Glucose (R00801, EC 3.2.1.20, 3.2.1.26). Catalysed by alpha-glucosidase: PAGR_g0771; beta-fructofuranosidase: PAGR_g3941.
* alpha,alpha-Trehalose <=> D-Glucose. alpha,alpha-Trehalose + H2O <=> 2 D-Glucose (R00010, EC 3.2.1.28). Catalysed by alpha,alpha-trehalase: PAGR_g0830, PAGR_g2590.
* UDP-glucose <=> alpha,alpha'-Trehalose 6-phosphate. UDP-glucose + alpha-D-Glucose 6-phosphate <=> UDP + alpha,alpha'-Trehalose 6-phosphate (R02737, EC 2.4.1.15). Catalysed by trehalose 6-phosphate synthase: PAGR_g1861.
* alpha,alpha'-Trehalose 6-phosphate <=> D-Glucose. H2O + alpha,alpha'-Trehalose 6-phosphate <=> D-Glucose + D-Glucose 6-phosphate (R00837, EC 3.2.1.122). Catalysed by maltose-6'-phosphate glucosidase: PAGR_g1917.
* alpha,alpha'-Trehalose 6-phosphate <=> alpha,alpha-Trehalose. alpha,alpha'-Trehalose 6-phosphate + H2O <=> alpha,alpha-Trehalose + Orthophosphate (R02778, EC 3.1.3.12). Catalysed by trehalose 6-phosphate phosphatase: PAGR_g1860.
* UDP-glucose <=> Cellulose. UDP-glucose + Cellulose <=> UDP + Cellulose (R02889, EC 2.4.1.12). Catalysed by cellulose synthase (UDP-forming): PAGR_g4148.
* Cellobiose <=> D-Glucose. Cellobiose + H2O <=> 2 D-Glucose (R00306, EC 3.2.1.21). Catalysed by beta-glucosidase: PAGR_g2911.
* Cellodextrin <=> Cellobiose. Cellodextrin + (n-2) H2O <=> (n-2) D-Glucose + Cellobiose (R02887, EC 3.2.1.21). Catalysed by beta-glucosidase: PAGR_g2911.
* beta-D-Glucoside <=> D-Glucose. beta-D-Glucoside + H2O <=> D-Glucose + ROH (R03527, EC 3.2.1.21). Catalysed by beta-glucosidase: PAGR_g2911.
* D-Glucuronolactone <=> D-Glucarate. D-Glucuronolactone + NAD+ + 2 H2O <=> D-Glucarate + NADH + H+ (R02957, EC 1.2.1.3). Catalysed by aldehyde dehydrogenase (NAD+): PAGR_g1613, PAGR_g2167.
* D-Glucarate <=> 5-Dehydro-4-deoxy-D-glucarate. D-Glucarate <=> 5-Dehydro-4-deoxy-D-glucarate + H2O (R02752, EC 4.2.1.40). Catalysed by glucarate dehydratase: PAGR_g0951.
* 5-Dehydro-4-deoxy-D-glucarate <=> 2-Hydroxy-3-oxopropanoate. 5-Dehydro-4-deoxy-D-glucarate <=> Pyruvate + 2-Hydroxy-3-oxopropanoate (R02754, EC 4.1.2.20). Catalysed by 2-dehydro-3-deoxyglucarate aldolase: PAGR_g0952.
* D-Glucarate <=> 2-Dehydro-3-deoxy-D-glucarate. D-Glucarate <=> 2-Dehydro-3-deoxy-D-glucarate + H2O (R08056, EC 4.2.1.40). Catalysed by glucarate dehydratase: PAGR_g0951.
* 3-Dehydro-L-gulonate <=> (4R,5S)-4,5,6-Trihydroxy-2,3-dioxohexanoate. 3-Dehydro-L-gulonate + NAD+ <=> (4R,5S)-4,5,6-Trihydroxy-2,3-dioxohexanoate + NADH + H+ (R02637, EC 1.1.1.130). Catalysed by 3-dehydro-L-gulonate 2-dehydrogenase: PAGR_g3913.
* 3-Dehydro-L-gulonate <=> (4R,5S)-4,5,6-Trihydroxy-2,3-dioxohexanoate. 3-Dehydro-L-gulonate + NADP+ <=> (4R,5S)-4,5,6-Trihydroxy-2,3-dioxohexanoate + NADPH + H+ (R02639, EC 1.1.1.130). Catalysed by 3-dehydro-L-gulonate 2-dehydrogenase: PAGR_g3913.
* 3-Dehydro-L-gulonate <=> 3-Dehydro-L-gulonate 6-phosphate. 3-Dehydro-L-gulonate + ATP <=> 3-Dehydro-L-gulonate 6-phosphate + ADP (R07127, EC 2.7.1.53). Catalysed by L-xylulokinase: PAGR_g3916.
* L-Xylulose <=> L-Xylulose 5-phosphate. ATP + L-Xylulose <=> ADP + L-Xylulose 5-phosphate (R01901, EC 2.7.1.53). Catalysed by L-xylulokinase: PAGR_g3916.
* L-Xylulose <=> L-Xylulose 1-phosphate. ATP + L-Xylulose <=> ADP + L-Xylulose 1-phosphate (R01902, EC 2.7.1.5). Catalysed by rhamnulokinase: PAGR_g1591.
* L-Xylulose 1-phosphate <=> Glycolaldehyde. L-Xylulose 1-phosphate <=> Glycerone phosphate + Glycolaldehyde (R01785, EC 4.1.2.19). Catalysed by rhamnulose-1-phosphate aldolase: PAGR_g1593.
* L-Arabinose <=> L-Ribulose (R01761, EC 5.3.1.4). Catalysed by L-arabinose isomerase: PAGR_g2287.
* O-Succinyl-L-homoserine <=> 2-Oxobutanoate. O-Succinyl-L-homoserine + H2O <=> 2-Oxobutanoate + Succinate + Ammonia (R00999, EC 2.5.1.48). Catalysed by cystathionine gamma-synthase: PAGR_g0184.
* O-Succinyl-L-homoserine <=> L-Homocysteine. O-Succinyl-L-homoserine + Hydrogen sulfide <=> L-Homocysteine + Succinate (R01288, EC 2.5.1.48). Catalysed by cystathionine gamma-synthase: PAGR_g0184.
* Indolepyruvate <=> Indole-3-acetaldehyde. Indolepyruvate <=> Indole-3-acetaldehyde + CO2 (R01974, EC 4.1.1.74). Catalysed by indolepyruvate decarboxylase: PAGR_g1280.
* Indole-3-acetaldehyde <=> Indole-3-acetate. Indole-3-acetaldehyde + NAD+ + H2O <=> Indole-3-acetate + NADH + H+ (R02678, EC 1.2.1.3). Catalysed by aldehyde dehydrogenase (NAD+): PAGR_g1613, PAGR_g2167.
* 3-Oxoadipyl-CoA <=> 3-Oxoadipate. Succinyl-CoA + 3-Oxoadipate <=> Succinate + 3-Oxoadipyl-CoA (R02990, EC 2.8.3.6). Catalysed by 3-oxoadipate CoA-transferase, alpha subunit: PAGR_g0729; 3-oxoadipate CoA-transferase, beta subunit: PAGR_g0730.
* 3-Hydroxyanthranilate <=> Cinnavalininate. 2 3-Hydroxyanthranilate + 4 Oxygen <=> Cinnavalininate + 2 Superoxide + 2 Hydrogen peroxide + 2 H+ (R02670, EC 1.11.1.21, 1.11.1.6). Catalysed by catalase: PAGR_g2236, PAGR_g2356; catalase-peroxidase: PAGR_g3332.
* Nicotinate D-ribonucleotide <=> Nicotinate. Nicotinate D-ribonucleotide + Diphosphate + ADP + Orthophosphate <=> Nicotinate + 5-Phospho-alpha-D-ribose 1-diphosphate + ATP + H2O + H+ (R01724, EC 6.3.4.21). Catalysed by nicotinate phosphoribosyltransferase: PAGR_g2775.
* Nicotinate <=> Nicotinamide. Nicotinamide + H2O <=> Nicotinate + Ammonia (R01268, EC 3.5.1.19). Catalysed by nicotinamidase/pyrazinamidase: PAGR_g1988.
* Nicotinate D-ribonucleotide <=> Deamino-NAD+. Deamino-NAD+ + H2O <=> AMP + Nicotinate D-ribonucleotide (R03004, EC 3.6.1.22, 3.6.1.9). Catalysed by NAD+ diphosphatase: PAGR_g4055; nucleoside triphosphate diphosphatase: PAGR_g0958.
* Nicotinate D-ribonucleotide <=> Nicotinate D-ribonucleoside. Nicotinate D-ribonucleotide + H2O <=> Nicotinate D-ribonucleoside + Orthophosphate (R03346, EC 3.1.3.5). Catalysed by 5'-nucleotidase: PAGR_g3015; 5'/3'-nucleotidase: PAGR_g0990; 5'-nucleotidase / UDP-sugar diphosphatase: PAGR_g3171.
* Nicotinate D-ribonucleoside <=> Nicotinate. Nicotinate D-ribonucleoside + Orthophosphate <=> Nicotinate + alpha-D-Ribose 1-phosphate + H+ (R02295, EC 2.4.2.1). Catalysed by purine-nucleoside phosphorylase: PAGR_g0782.
* NAD+ <=> NADP+. ATP + NAD+ <=> ADP + NADP+ (R00104, EC 2.7.1.23). Catalysed by NAD+ kinase: PAGR_g1119.
* NAD+ <=> NADP+. NADPH + NAD+ <=> NADP+ + NADH (R00112, EC 1.6.1.1). Catalysed by NAD(P) transhydrogenase: PAGR_g0194.
* NAD+ <=> Nicotinamide. NAD+ + Histone N6-acetyl-L-lysine + H2O <=> Nicotinamide + Histone-L-lysine + O-Acetyl-ADP-ribose + H+ (R10633, EC 2.3.1.286). Catalysed by NAD-dependent protein deacetylase/lipoamidase: PAGR_g2638.
* NAD+ <=> Nicotinamide. NAD+ + Protein N6-acetyl-L-lysine + H2O <=> Nicotinamide + Protein lysine + O-Acetyl-ADP-ribose + H+ (R10634, EC 2.3.1.286). Catalysed by NAD-dependent protein deacetylase/lipoamidase: PAGR_g2638.
* NAD+ <=> NADP+. NADPH + NAD+ + H+ <=> NADP+ + NADH + H+ (R13176, EC 7.1.1.1). Catalysed by proton-translocating NAD(P)+ transhydrogenase subunit alpha: PAGR_g2109; proton-translocating NAD(P)+ transhydrogenase subunit beta: PAGR_g2110.
* dGDP <=> dGTP. dGTP + Pyruvate <=> dGDP + Phosphoenolpyruvate (R01858, EC 2.7.1.40). Catalysed by pyruvate kinase: PAGR_g1902, PAGR_g2386.
* dGDP <=> dGMP. ATP + dGMP <=> ADP + dGDP (R02090, EC 2.7.4.8). Catalysed by guanylate kinase: PAGR_g0112.
* dCDP <=> dCMP. ATP + dCMP <=> ADP + dCDP (R01665, EC 2.7.4.25). Catalysed by CMP/dCMP kinase: PAGR_g2795.
* 2-(alpha-D-Mannosyl)-3-phosphoglycerate <=> 2-O-(alpha-D-Mannosyl)-D-glycerate. 2-(alpha-D-Mannosyl)-3-phosphoglycerate + H2O <=> 2-O-(alpha-D-Mannosyl)-D-glycerate + Orthophosphate (R05790, EC 3.1.3.70). Catalysed by mannosyl-3-phosphoglycerate phosphatase: PAGR_g1728.
* L-Galactonate <=> D-Tagaturonate. L-Galactonate + NAD+ <=> D-Tagaturonate + NADH + H+ (R12146, EC 1.1.1.414). Catalysed by L-galactonate 5-dehydrogenase: PAGR_g0234.
* L-Alanine <=> Pyruvate. L-Alanine + NAD+ + H2O <=> Pyruvate + Ammonia + NADH + H+ (R00396, EC 1.4.1.1). Catalysed by alanine dehydrogenase: PAGR_g3315.
* L-Alanine <=> D-Alanine (R00401, EC 5.1.1.1). Catalysed by alanine racemase: PAGR_g1975.
* Formate <=> Oxalate. Oxalate <=> Formate + CO2 (R00522, EC 4.1.1.2). Catalysed by oxalate decarboxylase: PAGR_g2580.
* L-Arginine <=> D-Arginine (R00567, EC 5.1.1.10). Catalysed by amino-acid racemase: PAGR_p163.
* Indole <=> L-Tryptophan. L-Tryptophan + H2O <=> Indole + Pyruvate + Ammonia (R00673, EC 4.1.99.1). Catalysed by tryptophanase: PAGR_g4160.
* Indole <=> L-Tryptophan. L-Serine + Indole <=> L-Tryptophan + H2O (R00674, EC 4.2.1.20). Catalysed by tryptophan synthase alpha chain: PAGR_g2024; tryptophan synthase beta chain: PAGR_g2025.
* 3-Dehydroshikimate <=> Shikimate. Shikimate + PQQ <=> 3-Dehydroshikimate + PQQH2 (R02415, EC 1.1.5.8). Catalysed by quinate dehydrogenase (quinone): PAGR_g1174.
* Pyridoxal phosphate <=> Pyridoxamine phosphate. Pyridoxamine phosphate + H2O + Oxygen <=> Pyridoxal phosphate + Ammonia + Hydrogen peroxide (R00277, EC 1.4.3.5). Catalysed by pyridoxamine 5'-phosphate oxidase: PAGR_g2336.
* Pyridoxamine phosphate <=> Pyridoxamine. ATP + Pyridoxamine <=> ADP + Pyridoxamine phosphate (R02493, EC 2.7.1.35). Catalysed by pyridoxine kinase: PAGR_g2334.
* D-Gluconic acid <=> D-Glucono-1,5-lactone. D-Glucono-1,5-lactone + H2O <=> D-Gluconic acid (R01519, EC 3.1.1.17). Catalysed by gluconolactonase: PAGR_g1085, PAGR_g3912.
* D-Glucono-1,5-lactone <=> D-Glucose. D-Glucose + Quinone <=> D-Glucono-1,5-lactone + Hydroquinone (R00305, EC 1.1.5.9). Catalysed by glucose dehydrogenase: PAGR_p190.
* D-Glucono-1,5-lactone <=> D-Glucose. D-Glucose + Ubiquinone <=> D-Glucono-1,5-lactone + Ubiquinol (R06620, EC 1.1.5.2). Catalysed by quinoprotein glucose dehydrogenase: PAGR_g3962.
* D-Gluconic acid <=> 6-Phospho-D-gluconate. ATP + D-Gluconic acid <=> ADP + 6-Phospho-D-gluconate (R01737, EC 2.7.1.12). Catalysed by gluconokinase: PAGR_g0329.
* 2-Dehydro-3-deoxy-D-gluconate <=> (4S)-4,6-Dihydroxy-2,5-dioxohexanoate. 2-Dehydro-3-deoxy-D-gluconate + NAD+ <=> (4S)-4,6-Dihydroxy-2,5-dioxohexanoate + NADH + H+ (R01542, EC 1.1.1.127). Catalysed by 2-dehydro-3-deoxy-D-gluconate 5-dehydrogenase: PAGR_g3613.
* O-Phospho-L-serine <=> L-Cysteine. O-Phospho-L-serine + Hydrogen sulfide <=> L-Cysteine + Orthophosphate (R07274, EC 2.5.1.47). Catalysed by cysteine synthase: PAGR_g1263, PAGR_g3202.
* Thiamine <=> Thiamin monophosphate. ATP + Thiamine <=> ADP + Thiamin monophosphate (R02134, EC 2.7.1.89). Catalysed by thiamine kinase: PAGR_g2650.
* Thymine <=> Thymidine. Thymidine + Orthophosphate <=> Thymine + 2-Deoxy-D-ribose 1-phosphate (R01570, EC 2.4.2.2, 2.4.2.4). Catalysed by thymidine phosphorylase: PAGR_g0780; purine/pyrimidine-nucleoside phosphorylase: PAGR_g3258.
* Thymidine <=> dTMP. ATP + Thymidine <=> ADP + dTMP (R01567, EC 2.7.1.21). Catalysed by thymidine kinase: PAGR_g2003.
* dTTP <=> dTMP. dTTP + H2O <=> dTMP + Diphosphate (R11323, EC 3.6.1.9, 3.6.1.-). Catalysed by nucleoside triphosphate diphosphatase: PAGR_g0958; nucleoside triphosphate pyrophosphatase: PAGR_g0470.
* dTMP <=> Thymine. dTMP + H2O <=> Thymine + 2-Deoxy-D-ribose 1-phosphate (R12956, EC 3.2.2.10). Catalysed by pyrimidine/purine-5'-nucleotide nucleosidase: PAGR_g0942.
* Thymidine <=> dTMP. dTMP + H2O <=> Thymidine + Orthophosphate (R01569, EC 3.1.3.5, 3.1.3.89, 3.1.3.-). Catalysed by 5'-nucleotidase: PAGR_g3015; 5'/3'-nucleotidase: PAGR_g0990; 5'-nucleotidase: PAGR_g1809; 5'-deoxynucleotidase: PAGR_g1389; pyrimidine 5'-nucleotidase: PAGR_g3582; 5'-nucleotidase / UDP-sugar diphosphatase: PAGR_g3171.
* 7,8-Diaminononanoate <=> 8-Amino-7-(carboxyamino)nonanoate. 7,8-Diaminononanoate + CO2 <=> 8-Amino-7-(carboxyamino)nonanoate (R12933, EC 6.3.3.3). Catalysed by dethiobiotin synthetase: PAGR_g2130, PAGR_g2942.
* 3-Hydroxypimeloyl-CoA <=> 3-Oxopimeloyl-CoA. 3-Hydroxypimeloyl-CoA + NAD+ <=> 3-Oxopimeloyl-CoA + NADH + H+ (R05305, EC 1.1.1.35). Catalysed by 3-hydroxyacyl-CoA dehydrogenase / enoyl-CoA hydratase / 3-hydroxybutyryl-CoA epimerase: PAGR_g1334; 3-hydroxyacyl-CoA dehydrogenase / enoyl-CoA hydratase / 3-hydroxybutyryl-CoA epimerase / enoyl-CoA isomerase: PAGR_g4077.
